# Cardiolipin Biosynthesis CL(18:0/22:5(7Z,10Z,13Z,16Z,19Z)/18:4(6Z,9Z,12Z,15Z)/18:0) (SMP0213540)

Organism: Homo sapiens
Category: Metabolite Pathway / Metabolic

## Reactions among these elements
1. Dihydroxyacetone phosphate + NADH => Glycerol 3-phosphate + NAD; enzyme: Glycerol-3-phosphate dehydrogenase [NAD(+)], cytoplasmic (GPD1)
2. LysoPA(18:0/0:0) + Clupanodonoyl-CoA => PA(18:0/22:5(7Z,10Z,13Z,16Z,19Z)) + Coenzyme A; enzyme: 1-Acyl-sn-glycerol-3-phosphate acyltransferase epsilon (AGPAT5)
3. Cytidine triphosphate + PA(18:0/22:5(7Z,10Z,13Z,16Z,19Z)) => Pyrophosphate + CDP-DG(18:0/22:5(7Z,10Z,13Z,16Z,19Z)); enzyme: Phosphatidate cytidylyltransferase 2 (CDS2)
4. CDP-DG(18:0/22:5(7Z,10Z,13Z,16Z,19Z)) + Glycerol 3-phosphate => PGP(18:0/22:5(7Z,10Z,13Z,16Z,19Z)) + Cytidine monophosphate; enzyme: CDP-diacylglycerol--glycerol-3-phosphate 3-phosphatidyltransferase, mitochondrial (PGS1)

## Proteins
Glycerol-3-phosphate dehydrogenase [NAD(+)], cytoplasmic (GPD1, P21695); 1-Acyl-sn-glycerol-3-phosphate acyltransferase epsilon (AGPAT5, Q9NUQ2); Phosphatidate cytidylyltransferase 2 (CDS2, O95674); CDP-diacylglycerol--glycerol-3-phosphate 3-phosphatidyltransferase, mitochondrial (PGS1, Q32NB8); Phosphatidylglycerophosphatase and protein-tyrosine phosphatase 1 (PTPMT1, Q8WUK0); Cardiolipin synthase (CRLS1, Q9UJA2); Glycerol-3-phosphate acyltransferase

## Genes in the diagram
GPAM

## Metabolites
CDP-DG(18:0/22:5(7Z,10Z,13Z,16Z,19Z)); Clupanodonoyl-CoA; Coenzyme A; Cytidine monophosphate; Cytidine triphosphate; Dihydroxyacetone phosphate; Glycerol 3-phosphate; Heptadecanoyl-CoA; Hydrogen Ion; LysoPA(18:0/0:0); NAD; NADH; PA(18:0/22:5(7Z,10Z,13Z,16Z,19Z)); PG(16:0/16:0); PGP(18:0/22:5(7Z,10Z,13Z,16Z,19Z)); Phosphate; Pyrophosphate; Water

## Description
Cardiolipin (CL) is an important component of the inner mitochondrial membrane where it constitutes about 20% of the total lipid composition. It is essential for the optimal function of numerous enzymes that are involved in mitochondrial energy metabolism (Wikipedia). Cardiolipin biosynthesis occurs mainly in the mitochondria, but there also exists an alternative synthesis route for CDP-diacylglycerol that takes place in the endoplasmic reticulum. This second route may supplement this pathway. All membrane-localized enzymes are coloured dark green in the image. First, dihydroxyacetone phosphate (or glycerone phosphate) from glycolysis is used by the cytosolic enzyme glycerol-3-phosphate dehydrogenase [NAD(+)] to synthesize sn-glycerol 3-phosphate. Second, the mitochondrial outer membrane enzyme glycerol-3-phosphate acyltransferase esterifies an acyl-group to the sn-1 position of sn-glycerol 3-phosphate to form 1-acyl-sn-glycerol 3-phosphate (lysophosphatidic acid or LPA). Third, the enzyme 1-acyl-sn-glycerol-3-phosphate acyltransferase converts LPA into phosphatidic acid (PA or 1,2-diacyl-sn-glycerol 3-phosphate) by esterifying an acyl-group to the sn-2 position of the glycerol backbone. PA is then transferred to the inner mitochondrial membrane to continue cardiolipin synthesis. Fourth, magnesium-dependent phosphatidate cytidylyltransferase catalyzes the conversion of PA into CDP-diacylglycerol. Fifth, CDP-diacylglycerol--glycerol-3-phosphate 3-phosphatidyltransferase synthesizes phosphatidylglycerophosphate (PGP). Sixth, phosphatidylglycerophosphatase and protein-tyrosine phosphatase dephosphorylates PGP to form phosphatidylglycerol (PG). Last, cardiolipin synthase catalyzes the synthesis of cardiolipin by transferring a phosphatidyl group from a second CDP-diacylglycerol to PG. It requires a divalent metal cation cofactor.

## References
PMID 16678169, PMID 21173190, PMID 22409430, PMID 16460752, PMID 24549054, PMID 7772607, PMID 14702039, PMID 17974005